model (aimeepotter/Gc_GENRE_2022): Threonine and Lysine Metabolism
Organism: an organism or community that the file does not name
8 reactions and 8 genes.
The model file names no subsystems; reactions are grouped by the subsystem or pathway that their identifiers have in BiGG, VMH, KEGG or MetaCyc, so a group may be only a fragment of its pathway.

1. Aspartate kinase (ASPK), EC 2.7.2.4
   L-Aspartate + ATP → 4-Phospho-L-aspartate + ADP  (cytosol)
   Genes: NGO0956

2. Aspartate-semialdehyde dehydrogenase (ASAD), EC 1.2.1.11
   4-Phospho-L-aspartate + H + Nicotinamide-adenine-dinucleotide-phosphate--reduced → L-Aspartate-4-semialdehyde + Nicotinamide-adenine-dinucleotide-phosphate + Phosphate  (cytosol)
   Genes: NGO1997

3. Dihydrodipicolinate synthase (DHDPS)
   L-Aspartate-4-semialdehyde + Pyruvate → 2-3-Dihydrodipicolinate + 2 H2O + H  (cytosol)
   Genes: NGO0947

4. Dihydrodipicolinate reductase (NADPH) (DHDPRy), EC 1.3.1.26
   2-3-Dihydrodipicolinate + H + Nicotinamide-adenine-dinucleotide-phosphate--reduced → Nicotinamide-adenine-dinucleotide-phosphate + 2-3-4-5-Tetrahydrodipicolinate  (cytosol)
   Genes: NGO1781

5. Tetrahydrodipicolinate succinylase (THDPS), EC 2.3.1.117
   H2O + Succinyl-CoA + 2-3-4-5-Tetrahydrodipicolinate → Coenzyme-A + N-Succinyl-2-L-amino-6-oxoheptanedioate  (cytosol)
   Genes: NGO1667

6. Succinyldiaminopimelate transaminase (SDPTA), EC 2.6.1.17
   L-Glutamate + N-Succinyl-2-L-amino-6-oxoheptanedioate → 2-Oxoglutarate + N-Succinyl-LL-2-6-diaminoheptanedioate  (cytosol)
   Genes: NGO0460

7. Succinyl-diaminopimelate desuccinylase (SDPDS), EC 3.5.1.18
   H2O + N-Succinyl-LL-2-6-diaminoheptanedioate → LL-2-6-Diaminoheptanedioate + Succinate  (cytosol)
   Genes: NGO0991

8. Diaminopimelate epimerase (DAPE), EC 5.1.1.7
   LL-2-6-Diaminoheptanedioate → meso-2-6-Diaminoheptanedioate  (cytosol)
   Genes: NGO0338

Genes: NGO1997, NGO0956, NGO0338, NGO1781, NGO0947, NGO0991, NGO0460, NGO1667